Organism: Homo sapiens
Category: Metabolite Pathway / Metabolic

## Description
A triglyceride (TG, triacylglycerol, TAG, or triacylglyceride) is an ester derived from glycerol and three fatty acids. Triglycerides are the main constituents of body fat in humans and other animals, as well as vegetable fat. They are also present in the blood to enable the bidirectional transference of adipose fat and blood glucose from the liver, and are a major component of human skin oils. (Wikipedia) De novo biosynthesis of triglycerides is also known as the phosphatidic acid pathway, and it is mainly associated with the liver and adipose tissue. All membrane-localized enzymes are coloured dark green in the image. First, dihydroxyacetone phosphate (or glycerone phosphate) from glycolysis is used by the cytosolic enzyme glycerol-3-phosphate dehydrogenase [NAD(+)] to synthesize sn-glycerol 3-phosphate. Second, the mitochondrial outer membrane enzyme glycerol-3-phosphate acyltransferase esterifies an acyl-group to the sn-1 position of sn-glycerol 3-phosphate to form 1-acyl-sn-glycerol 3-phosphate (lysophosphatidic acid or LPA). The next three steps are localized to the endoplasmic reticulum membrane. The enzyme 1-acyl-sn-glycerol-3-phosphate acyltransferase converts LPA into phosphatidic acid (1,2-diacyl-sn-glycerol 3-phosphate) by esterifying an acyl-group to the sn-2 position of the glycerol backbone. Next, magnesium-dependent phosphatidate phosphatase catalyzes the conversion of phosphatidic acid into diacylglycerol. Last, the enzyme diacylglycerol O-acyltransferase synthesizes triacylglycerol from diacylglycerol and a fatty acyl-CoA.

## Proteins
Glycerol-3-phosphate acyltransferase 1, mitochondrial (GPAM, Q9HCL2); Glycerol-3-phosphate dehydrogenase [NAD(+)], cytoplasmic (GPD1, P21695); 1-acyl-sn-glycerol-3-phosphate acyltransferase alpha (AGPAT1, Q99943); Diacylglycerol O-acyltransferase 1 (DGAT1, O75907); Phosphatidate phosphatase LPIN1 (LPIN1, Q14693)

## Metabolites
Coenzyme A; DG(15:0/22:5(4Z,7Z,10Z,13Z,16Z)/0:0); Dihydroxyacetone phosphate; Eicosadienoyl-CoA; Glycerol 3-phosphate; Hydrogen Ion; LPA(15:0/0:0); NAD; NADH; Osbondoyl-CoA; PA(15:0/22:5(4Z,7Z,10Z,13Z,16Z)); Pentadecanoyl-CoA; Phosphate; TG(15:0/22:5(4Z,7Z,10Z,13Z,16Z)/20:2(11Z,14Z)); Water

## Reactions
1. NADH + Dihydroxyacetone phosphate + Hydrogen Ion => NAD + Glycerol 3-phosphate; catalyst: Glycerol-3-phosphate dehydrogenase [NAD(+)], cytoplasmic (GPD1)
2. Pentadecanoyl-CoA + Glycerol 3-phosphate => Coenzyme A + LPA(15:0/0:0); catalyst: Glycerol-3-phosphate acyltransferase 1, mitochondrial (GPAM)
3. Osbondoyl-CoA + LPA(15:0/0:0) => Coenzyme A + PA(15:0/22:5(4Z,7Z,10Z,13Z,16Z)); catalyst: 1-acyl-sn-glycerol-3-phosphate acyltransferase alpha (AGPAT1)
4. Water + PA(15:0/22:5(4Z,7Z,10Z,13Z,16Z)) => DG(15:0/22:5(4Z,7Z,10Z,13Z,16Z)/0:0) + Phosphate; catalyst: Phosphatidate phosphatase LPIN1 (LPIN1)
5. DG(15:0/22:5(4Z,7Z,10Z,13Z,16Z)/0:0) + Eicosadienoyl-CoA => Coenzyme A + TG(15:0/22:5(4Z,7Z,10Z,13Z,16Z)/20:2(11Z,14Z)); catalyst: Diacylglycerol O-acyltransferase 1 (DGAT1)

## Linked pathways
Glycolysis via Dihydroxyacetone phosphate

## References
PMID 18238778, PMID 21873652, PMID 16214399, PMID 8944226, PMID 24549054, PMID 7772607, PMID 14702039, PMID 17974005

Pathway: De Novo Triacylglycerol Biosynthesis TG(15:0/22:5(4Z,7Z,10Z,13Z,16Z)/20:2(11Z,14Z)) (SMP0032719, PW033619)